Path2Models BMID000000141042: Tetracycline biosynthesis
Organism: Pseudomonas fluorescens F113
1 reaction and 5 genes.
The model assigns no subsystems; reactions are grouped by the KEGG pathway of their KEGG reaction, so a group may be only a fragment of its pathway. Arrows are two-way because the pipeline did not curate directions.

1. Acetyl-CoA:carbon-dioxide ligase (ADP-forming), EC 6.4.1.2
   H(+) + malonyl-CoA(5-) + ADP + phosphate ⇌ acetyl-CoA(4-) + ATP + bicarbonate  (intracellular)
   Genes: PSF113_0657 or PSF113_0658 or PSF113_1149 or PSF113_1913 or PSF113_5110

Genes: PSF113_0657, PSF113_0658, PSF113_1149, PSF113_1913, PSF113_5110